Spirodela_polyrhiza_SEED_model (dengxiao01/model_contorl): C4 photosynthetic carbon assimilation cycle, NADP-ME type
Organism: Spirodela polyrhiza
6 reactions.
The model file names no subsystems; reactions are grouped by the subsystem or pathway that their identifiers have in BiGG, VMH, KEGG or MetaCyc, so a group may be only a fragment of its pathway.

reaction | equation | compartment | EC | gene rule | PMID
EX_pyr_e | Pyruvate [stroma_0] <=> Pyruvate [cytosol_0] | several | - | unknown gene | -
EX_pyr_e | Pyruvate [mitochondria_0] <=> Pyruvate [cytosol_0] | several | - | unknown gene | -
EX_pyr_e | Pyruvate [peroxisome_0] <=> Pyruvate [cytosol_0] | several | - | unknown gene | -
EX_mal_L_e | L-Malate [stroma_0] <=> L-Malate [cytosol_0] | several | - | unknown gene | -
EX_mal_L_e | L-Malate [mitochondria_0] <=> L-Malate [cytosol_0] | several | - | unknown gene | -
EX_mal_L_e | L-Malate [peroxisome_0] <=> L-Malate [cytosol_0] | several | - | unknown gene | -